EMBL GEMs Dehalobacterium formicoaceticum DMC: genome-scale metabolic model of Dehalobacterium formicoaceticum DMC
Built automatically with CarveMe from the RefSeq genome (Machado et al. 2018, PMID 30192979).

The model has 1319 reactions, 1001 metabolites and 621 genes. Metabolites by compartment: cytosol 732, periplasm 138, extracellular space 131.
The model file names no subsystems; reactions are grouped by the subsystem or pathway that their identifiers have in BiGG, VMH, KEGG or MetaCyc, so a group may be only a fragment of its pathway.

Subsystems (reactions, genes):
- Exchange and demand reactions: 133, 0
- Cofactor and Prosthetic Group Biosynthesis: 115, 86
- Cell Envelope Biosynthesis: 113, 43
- Glycerophospholipid metabolism: 103, 11
- Transport, Inner Membrane: 78, 21
- Nucleotide Salvage Pathway: 76, 52
- Transport: 63, 69
- Alternate Carbon Metabolism: 57, 41
- Membrane Lipid Metabolism: 46, 19
- Transport, Outer Membrane Porin: 39, 0
- Transport, extracellular: 28, 20
- Inorganic Ion Transport and Metabolism: 27, 12
- Arginine and proline metabolism: 26, 22
- Tyrosine, Tryptophan, and Phenylalanine Metabolism: 23, 29
- Purine and Pyrimidine Biosynthesis: 22, 24
- Glycolysis / Gluconeogenesis: 18, 26
- Valine, leucine, and isoleucine metabolism: 17, 14
- Reactions with no subsystem: 17, 14
- Methionine Metabolism: 14, 11
- Folate Metabolism: 13, 15
- Murein Recycling: 11, 8
- Cysteine Metabolism: 11, 10
- Threonine and Lysine Metabolism: 11, 14
- Murein Biosynthesis: 11, 3
- Amino acids and related molecules: 9, 5
- Vitamins and Cofactor Biosynthesis: 9, 8
- Histidine metabolism: 9, 10
- Transport, Outer Membrane: 8, 0
- Citric Acid Cycle: 8, 9
- Energy Metabolism: 8, 10
- Pentose phosphate pathway: 8, 6
- Pyruvate metabolism: 7, 7
- Oxidative Phosphorylation: 7, 10
- Central Metabolism: 7, 2
- 4 hydroxyphenylacetate catabolism: 6, 1
- Aromatic Compound degradation: 6, 4
- Glycine and Serine Metabolism: 6, 6
- Nitrogen metabolism: 6, 6
- Amino Acid Metabolism: 6, 6
- Alanine and Aspartate Metabolism: 5, 7
- PHAs Metabolism: 4, 0
- Butanoate metabolism: 4, 2
- Lipids: 4, 3
- Nucleotide Metabolism: 4, 4
- Fatty Acid Metabolism: 4, 0
- Galactose metabolism: 4, 0
- Anaplerotic Reactions: 4, 5
- Sulfur metabolism: 4, 4
- Fatty Acid Degradation: 3, 2
- Riboflavin metabolism: 3, 2
- Propanoate metabolism: 3, 4
- Carbohydrates and related molecules: 3, 1
- Wood Ljungadhl Pathway: 3, 10
- Purine metabolism: 3, 1
- Pyrimidine metabolism: 3, 3
- Pyrimidine catabolism: 3, 2
- Fatty acid activation: 3, 2
- Methylglyoxal Metabolism: 3, 2
- Fatty acid synthesis: 3, 2
- Tyrosine metabolism: 2, 1
- Thiamine metabolism: 2, 2
- Tryptophan metabolism: 2, 2
- ATP-driven transport: 2, 8
- Starch and sucrose metabolism: 2, 1
- cyanophycin metabolism: 2, 2
- Folate biosynthesis: 2, 2
- Glutamate metabolism: 2, 3
- Glyoxylate and dicarboxylate metabolism: 2, 1
- Fructose and mannose metabolism: 2, 2
- NAD Metabolism: 2, 1
- Biomass and maintenance functions: 2, 3
- TCA cycle: 2, 2
- Gluconeogenesis: 2, 0
- Nucleotides and nucleic acids: 2, 1
- Pentose and glucuronate interconversions: 2, 0
- Urea cycle and metabolism of amino groups: 1, 0
- Carbohydrate Metabolism: 1, 0
- Alternate Carbon, Butanediol Metabolism: 1, 3
- Nucleotides: 1, 1
- Stickland Reaction: 1, 0
- beta-Alanine metabolism: 1, 0
- Urea cycle/amino group metabolism: 1, 1
- ARG transport: 1, 1
- Cellulose Metabolism: 1, 1
- Glycerolipid metabolism: 1, 1
- Valine, leucine and isoleucine degradation: 1, 0
- Redox Metabolism: 1, 0
- Methane metabolism: 1, 2
- Phosphate and sulfur: 1, 0
- Membrane bioenergetics: 1, 1
- Mannan Metabolism: 1, 0
- Glycine, serine and threonine metabolism: 1, 4
- One carbon pool by folate: 1, 1
- Nitrite metabolism: 1, 1
- Fatty acid elongation: 1, 2
- Channel-type facilitator: 1, 5
- Inositol phosphate metabolism: 1, 0
- 1 2 Propanediol Catabolism: 1, 1
- Inositol Metabolism: 1, 1
- Nicotinate and nicotinamide metabolism: 1, 1
- Nitrate Reduction Pathway: 1, 0
- Glyoxylate Metabolism: 1, 0
- Vitamin B6 metabolism: 1, 1
- Raffinose Metabolism: 1, 1
- Secondary transporters: 1, 0
- Glycogen and sucrose metabolism: 1, 0
- Alanine, aspartate and glutamate metabolism: 1, 1
- Oxidoreduction of electron transfer metabolites: 1, 0
- SUCC transport: 1, 1
- SUC transport: 1, 0

Biomass reaction Biomass reaction: 0.000215957 10-Formyltetrahydrofolate + 0.497466 L-Alanine + 0.000215957 S-Adenosyl-L-methionine + 0.286451 L-Arginine + 0.233442 L-Asparagine + 0.233442 L-Aspartate + 52.4155 ATP + 0.00504062 Calcium + 0.00504062 Chloride + 0.000557809 Coenzyme A + 9.68419e-05 Co2+ + 0.129292 CTP + 0.000686609 Cu2+ + 0.0886878 L-Cysteine + 0.0253397 DATP + 0.0261638 DCTP + 0.0261638 DGTP + 0.0253397 DTTP + 0.000215957 Flavin adenine dinucleotide oxidized + 0.00650293 Fe2+ + 0.00756142 Fe3+ + 0.254849 L-Glutamine + 0.254849 L-Glutamate + 0.59329 Glycine + 0.208303 GTP + 47.0666 H2O + 0.0917461 L-Histidine + 0.281354 L-Isoleucine + 0.189029 Potassium + 0.436303 L-Leucine + 0.332324 L-Lysine + 0.148832 L-Methionine + 0.00840103 Magnesium + 0.000215957 5,10-Methylenetetrahydrofolate + 0.000669178 Mn2+ + 9.68419e-05 Menaquinol 8 + 0.00177318 Nicotinamide adenine dinucleotide + 0.000432883 Nicotinamide adenine dinucleotide phosphate + 0.179414 L-Phenylalanine + 0.214074 L-Proline + 0.000215957 Pyridoxal 5'-phosphate + 0.000215957 Riboflavin + 0.208977 L-Serine + 0.004201 Sulfate + 0.000215957 5,6,7,8-Tetrahydrofolate + 0.000215957 Thiamine diphosphate + 0.245675 L-Threonine + 0.0550478 L-Tryptophan + 0.133541 L-Tyrosine + 0.0968419 Undecaprenyl-diphospho-N-acetylmuramoyl-(N-acetylglucosamine)-L-ala-D-glu-meso-2,6-diaminopimeloyl-D-ala-D-ala + 0.139553 UTP + 0.409798 L-Valine + 0.000330231 Zinc => 52.2462 ADP + 52.2462 H+ + 52.242 Phosphate + 0.749462 Diphosphate